fwgem Ectocarpus sp6 SP: mevalonate pathway III (archaea)
Organism: Ectocarpus
5 reactions and 16 genes.

- 2 NADP+ + coenzyme A + (R)-mevalonate <-> 2 H+ + 2 NADPH + (S)-3-hydroxy-3-methylglutaryl-CoA in the cytosol. (R)-Mevalonate:NADP+ oxidoreductase (CoA acylating), encoded by (Ecto_sp6_S_contig38_10908_1) or (Ecto_sp6_S_contig65_15383_1) or (Ecto_sp6_S_contig7_15941_1).
- acetoacetyl-CoA + H2O + acetyl-CoA <-> H+ + coenzyme A + (S)-3-hydroxy-3-methylglutaryl-CoA in the cytosol. (S)-3-Hydroxy-3-methylglutaryl-CoA acetoacetyl-CoA-lyase, encoded by (Ecto_sp6_S_contig52_13675_1) or (Ecto_sp6_S_contig88_17859_1) or (Ecto_sp6_S_contig62_15040_1).
- 2 acetyl-CoA <-> acetoacetyl-CoA + coenzyme A in the cytosol. Acetyl-CoA:acetyl-CoA C-acetyltransferase, encoded by (Ecto_sp6_S_contig8_17181_1) or (Ecto_sp6_S_contig28_8347_1) or (Ecto_sp6_S_contig43_12239_1) or (Ecto_sp6_S_contig58_14411_1) or (Ecto_sp6_S_contig101_808_1) or (Ecto_sp6_S_contig13_2729_1).
- 3-methylbut-3-en-1-yl phosphate + ATP <-> 3-methylbut-3-en-1-yl diphosphate + ADP in the cytosol. ATP:isopentenyl phosphate phosphotransferase, encoded by Ecto_sp6_S_contig3_9090_1.
- 3-methylbut-3-en-1-yl diphosphate <-> prenyl diphosphate in the cytosol. Isopentenyl-diphosphate delta3-delta2-isomerase, encoded by (Ecto_sp6_S_contig151_4222_1) or (Ecto_sp6_S_contig63_15233_1) or (Ecto_sp6_S_contig54_13954_1).